A KEGG organism pathway
Organism: Candidatus Carsonella ruddii PV (Prokaryotes > Bacteria > other Gammaproteobacteria > Carsonella)
The steps and any description are KEGG's general ones. This genome's genes are matched to them by orthology.

Reaction sequence 1
(1) L-Proline => (S)-1-Pyrroline-5-carboxylate. L-Proline + Quinone <=> (S)-1-Pyrroline-5-carboxylate + Hydroquinone (R01253, EC 1.5.5.2). Catalysed by RHH-type transcriptional regulator, proline utilization regulon repressor / proline dehydrogenase / delta 1-pyrroline-5-carboxylate dehydrogenase: CRP_077.
(2) (S)-1-Pyrroline-5-carboxylate <=> L-Glutamate 5-semialdehyde. L-Glutamate 5-semialdehyde <=> (S)-1-Pyrroline-5-carboxylate + H2O (R03314). Non-enzymatic.
(3) L-Glutamate 5-semialdehyde => L-Glutamate. L-Glutamate 5-semialdehyde + NADP+ + H2O <=> L-Glutamate + NADPH + H+ (R13148, EC 1.2.1.88). Catalysed by RHH-type transcriptional regulator, proline utilization regulon repressor / proline dehydrogenase / delta 1-pyrroline-5-carboxylate dehydrogenase: CRP_077.

Further reactions
* L-Glutamate 5-semialdehyde => L-Glutamate. L-Glutamate 5-semialdehyde + NAD+ + H2O <=> L-Glutamate + NADH + H+ (R00245, EC 1.2.1.88). Catalysed by RHH-type transcriptional regulator, proline utilization regulon repressor / proline dehydrogenase / delta 1-pyrroline-5-carboxylate dehydrogenase: CRP_077.
* (S)-1-Pyrroline-5-carboxylate => L-Glutamate. (S)-1-Pyrroline-5-carboxylate + NAD+ + 2 H2O <=> L-Glutamate + NADH + H+ (R00707, EC 1.2.1.88). Catalysed by RHH-type transcriptional regulator, proline utilization regulon repressor / proline dehydrogenase / delta 1-pyrroline-5-carboxylate dehydrogenase: CRP_077.
* L-4-Hydroxyglutamate semialdehyde => L-erythro-4-Hydroxyglutamate. L-erythro-4-Hydroxyglutamate + NADH + H+ <=> L-4-Hydroxyglutamate semialdehyde + NAD+ + H2O (R05051, EC 1.2.1.88). Catalysed by RHH-type transcriptional regulator, proline utilization regulon repressor / proline dehydrogenase / delta 1-pyrroline-5-carboxylate dehydrogenase: CRP_077.
* L-1-Pyrroline-3-hydroxy-5-carboxylate => L-erythro-4-Hydroxyglutamate. L-1-Pyrroline-3-hydroxy-5-carboxylate + NAD+ + 2 H2O <=> L-erythro-4-Hydroxyglutamate + NADH + H+ (R04444, EC 1.2.1.88). Catalysed by RHH-type transcriptional regulator, proline utilization regulon repressor / proline dehydrogenase / delta 1-pyrroline-5-carboxylate dehydrogenase: CRP_077.
* L-1-Pyrroline-3-hydroxy-5-carboxylate => L-erythro-4-Hydroxyglutamate. L-1-Pyrroline-3-hydroxy-5-carboxylate + NADP+ + 2 H2O <=> L-erythro-4-Hydroxyglutamate + NADPH + H+ (R04445, EC 1.2.1.88). Catalysed by RHH-type transcriptional regulator, proline utilization regulon repressor / proline dehydrogenase / delta 1-pyrroline-5-carboxylate dehydrogenase: CRP_077.

Name of this pathway: Arginine and proline metabolism - Candidatus Carsonella ruddii PV
KEGG pathway crp00330
Class: Metabolism > Amino acid metabolism

Modules complete in this genome
* Proline degradation, proline => glutamate (M00970)
